# Riboflavin metabolism - Mannheimia haemolytica 89010807N lktA-
KEGG pathway mhay00740
Organism: Mannheimia haemolytica 89010807N lktA- (Prokaryotes > Bacteria > other Gammaproteobacteria > Mannheimia)
Derived from the reference map by orthology, which does not show that the pathway is active here.
Class: Metabolism > Metabolism of cofactors and vitamins

Riboflavin biosynthesis, plants and bacteria, GTP => riboflavin/FMN/FAD (module M00125, partly present)
1) GTP => 2,5-Diamino-6-(5-phospho-D-ribosylamino)pyrimidin-4(3H)-one. GTP + 4 H2O <=> Formate + 2,5-Diamino-6-(5-phospho-D-ribosylamino)pyrimidin-4(3H)-one + 2 Orthophosphate (R00425, EC 3.5.4.25). Catalysed by 3,4-dihydroxy 2-butanone 4-phosphate synthase / GTP cyclohydrolase II: VK67_09620.
2) 2,5-Diamino-6-(5-phospho-D-ribosylamino)pyrimidin-4(3H)-one => 5-Amino-6-(5'-phosphoribosylamino)uracil. 2,5-Diamino-6-(5-phospho-D-ribosylamino)pyrimidin-4(3H)-one + H2O <=> 5-Amino-6-(5'-phosphoribosylamino)uracil + Ammonia (R03459, EC 3.5.4.26). Catalysed by diaminohydroxyphosphoribosylaminopyrimidine deaminase / 5-amino-6-(5-phosphoribosylamino)uracil reductase: VK67_09630.
3) 5-Amino-6-(5'-phosphoribosylamino)uracil => 5-Amino-6-(5'-phospho-D-ribitylamino)uracil. 5-Amino-6-(5'-phospho-D-ribitylamino)uracil + NADP+ <=> 5-Amino-6-(5'-phosphoribosylamino)uracil + NADPH + H+ (R03458, EC 1.1.1.193). Catalysed by diaminohydroxyphosphoribosylaminopyrimidine deaminase / 5-amino-6-(5-phosphoribosylamino)uracil reductase: VK67_09630.
4) 5-Amino-6-(5'-phospho-D-ribitylamino)uracil => 5-Amino-6-(1-D-ribitylamino)uracil. Reaction R07280. No gene is listed for this step.
5) New starting compound: D-Ribulose 5-phosphate => L-3,4-Dihydroxybutan-2-one 4-phosphate. D-Ribulose 5-phosphate <=> L-3,4-Dihydroxybutan-2-one 4-phosphate + Formate (R07281, EC 4.1.99.12). Catalysed by 3,4-dihydroxy 2-butanone 4-phosphate synthase / GTP cyclohydrolase II: VK67_09620.
6) 5-Amino-6-(1-D-ribitylamino)uracil + L-3,4-Dihydroxybutan-2-one 4-phosphate => 6,7-Dimethyl-8-(D-ribityl)lumazine. 5-Amino-6-(1-D-ribitylamino)uracil + L-3,4-Dihydroxybutan-2-one 4-phosphate <=> 6,7-Dimethyl-8-(D-ribityl)lumazine + 2 H2O + Orthophosphate (R04457, EC 2.5.1.78). Catalysed by 6,7-dimethyl-8-ribityllumazine synthase: VK67_09615.
7) 6,7-Dimethyl-8-(D-ribityl)lumazine => Riboflavin. 2 6,7-Dimethyl-8-(D-ribityl)lumazine <=> Riboflavin + 5-Amino-6-(1-D-ribitylamino)uracil (R00066, EC 2.5.1.9). Catalysed by riboflavin synthase: VK67_09625.
8) Riboflavin => FMN. ATP + Riboflavin <=> ADP + FMN (R00549, EC 2.7.1.26). Catalysed by riboflavin kinase / FMN adenylyltransferase: VK67_11615.
9) FMN => FAD. ATP + FMN <=> Diphosphate + FAD (R00161, EC 2.7.7.2). Catalysed by riboflavin kinase / FMN adenylyltransferase: VK67_11615.

Further reactions
- FMN => Riboflavin. FMN + H2O <=> Riboflavin + Orthophosphate (R00548, EC 3.1.3.2). Catalysed by acid phosphatase (class B): VK67_00420.
- FMN => Reduced FMN. Reduced FMN + NAD+ <=> FMN + NADH + H+ (R05705, EC 1.5.1.36). Catalysed by flavin reductase (NADH): hpaC (VK67_03320).
- Dimethylallyl phosphate + Reduced FMN => Prenylated FMNH2. Dimethylallyl phosphate + Reduced FMN <=> Prenylated FMNH2 + Orthophosphate (R11225, EC 2.5.1.129). Catalysed by flavin prenyltransferase: VK67_07585.
- Riboflavin => Reduced riboflavin. Reduced riboflavin + NAD+ <=> Riboflavin + NADH + H+ (R09750, EC 1.5.1.36). Catalysed by flavin reductase (NADH): hpaC.
- FAD => FADH2. FADH2 + NAD+ <=> FAD + NADH + H+ (R09748, EC 1.5.1.36). Catalysed by flavin reductase (NADH): hpaC.
- Dimethylallyl diphosphate => Dimethylallyl phosphate. Dimethylallyl diphosphate + H2O <=> Dimethylallyl phosphate + Orthophosphate (R12896, EC 3.6.1.-). Catalysed by ADP-ribose diphosphatase: nudF (VK67_12105); phosphatase NudJ: VK67_09990.
- Prenol => Dimethylallyl phosphate. Prenol + ATP <=> Dimethylallyl phosphate + ADP (R12897, EC 2.7.1.-). Catalysed by hydroxyethylthiazole kinase: VK67_11090.
